bsubtilis (hollowjellyfish0405/GEM-Analysis-gapseq-AlphaGEM-Zebrafish): linamarin degradation
Organism: an organism or community that the file does not name
15 reactions and 2 genes.

1. cellobiose glucohydrolase, EC 3.2.1.21
   H2O + CELB -> 2 beta-D-Glucose  (cytosol)
   Genes: sp_O05508_O05508 or sp_P42403_P42403

2. cellobiose glucohydrolase, EC 3.2.1.21
   H2O + CELB -> 2 D-Glucose  (cytosol)
   Genes: sp_O05508_O05508 or sp_P42403_P42403

3. beta-glucosidase (methyl-alpha-D-glucoside), EC 3.2.1.21
   H2O + alpha-Methyl-D-glucoside <-> D-Glucose + Methanol  (cytosol)
   Genes: sp_O05508_O05508 or sp_P42403_P42403

4. beta-glucosidase, EC 3.2.1.21
   H2O + beta-Methylglucoside <-> D-Glucose + Methanol  (cytosol)
   Genes: sp_O05508_O05508 or sp_P42403_P42403

5. beta-D-Glucosyl-2-coumarinate glucohydrolase, EC 3.2.1.21
   H2O + beta-D-Glucosyl-2-coumarinate -> D-Glucose + 2-Coumarinate  (cytosol)
   Genes: sp_O05508_O05508 or sp_P42403_P42403

6. D-Glucoside glucohydrolase, EC 3.2.1.21
   H2O + D-Glucoside -> D-Glucose + ROH  (cytosol)
   Genes: sp_O05508_O05508 or sp_P42403_P42403

7. Cyanoglycoside glucohydrolase, EC 3.2.1.21
   H2O + Cyanoglycoside -> D-Glucose + Cyanohydrin  (cytosol)
   Genes: sp_O05508_O05508 or sp_P42403_P42403
   KEGG R04949; MetaNetX MNXR109242

8. cellobiose glucohydrolase, EC 3.2.1.21
   H2O + beta-Cellobiose -> 2 beta-D-Glucose  (cytosol)
   Genes: sp_O05508_O05508 or sp_P42403_P42403

9. cellobiose glucohydrolase, EC 3.2.1.21
   H2O + alpha-Cellobiose -> 2 ALPHA-D-GLUCOSE  (cytosol)
   Genes: sp_O05508_O05508 or sp_P42403_P42403

10. Cyanoglycoside glucohydrolase, EC 3.2.1.21
   H2O + Cyanoglycoside -> beta-D-Glucose + Cyanohydrin  (cytosol)
   Genes: sp_O05508_O05508 or sp_P42403_P42403

11. Cyanoglycoside glucohydrolase, EC 3.2.1.21
   H2O + Cyanoglycoside -> Cyanohydrin + ALPHA-D-GLUCOSE  (cytosol)
   Genes: sp_O05508_O05508 or sp_P42403_P42403

12. beta-D-Glucosyl-2-coumarinate glucohydrolase, EC 3.2.1.21
   H2O + beta-D-Glucosyl-2-coumarinate -> beta-D-Glucose + 2-Coumarinate  (cytosol)
   Genes: sp_O05508_O05508 or sp_P42403_P42403

13. beta-D-Glucosyl-2-coumarinate glucohydrolase, EC 3.2.1.21
   H2O + beta-D-Glucosyl-2-coumarinate -> 2-Coumarinate + ALPHA-D-GLUCOSE  (cytosol)
   Genes: sp_O05508_O05508 or sp_P42403_P42403

14. 1,4-beta-D-Glucan glucohydrolase, EC 3.2.1.21
   H2O + Cellulose -> beta-D-Glucose  (cytosol)
   Genes: sp_O05508_O05508 or sp_P42403_P42403

15. Extracellular cellulose degradation, EC 3.2.1.21
   499 H2O + Cellulose-e0 -> 500 D-Glucose  (extracellular space)
   Genes: sp_O05508_O05508 or sp_P42403_P42403